One subsystem of Bacteroides_ovatus_MODEL (pavan-kumar-s/community_modelling), a genome-scale metabolic model of Bacteroides ovatus: 10 reactions and 30 genes.
The model file names no subsystems; reactions are grouped by the subsystem or pathway that their identifiers have in BiGG, VMH, KEGG or MetaCyc, so a group may be only a fragment of its pathway.

- H2O + Trehalose 6-phosphate → Phosphate + TRHL in the cytosol. Trehalose-6-phosphate phosphohydrolase (EC 3.1.3.12), encoded by Bacteroides_ovatus.CDS.1063.
- H2O + Amylotriose ⇌ D-Glucose + Maltose in the cytosol. Maltodextrin glucosidase (maltotriose) (EC 2.4.1.8, 3.2.1.20), encoded by Bacteroides_ovatus.CDS.5283.
- Maltose + Maltotetraose ⇌ D-Glucose + Maltopentaose in the cytosol. Amylomaltase (maltotetraose) (EC 2.4.1.25, 2.4.1.8, 4.2.1.131, 3.2.1.20), encoded by Bacteroides_ovatus.CDS.1303.
- Phosphate + Maltose ⇌ D-Glucose + beta-D-Glucose 1-phosphate in the cytosol. Maltose:phosphate 1-beta-D-glucosyltransferase (EC 2.4.1.8), encoded by Bacteroides_ovatus.CDS.1152 and Bacteroides_ovatus.CDS.2948 and Bacteroides_ovatus.CDS.5070.
- Maltose + Maltopentaose ⇌ D-Glucose + Maltohexaose in the cytosol. Amylomaltase (maltopentaose) (EC 2.4.1.25, 2.4.1.8, 4.2.1.131, 3.2.1.20), encoded by Bacteroides_ovatus.CDS.1303.
- Maltose + Amylotriose ⇌ D-Glucose + Maltotetraose in the cytosol. Amylomaltase (maltotriose) (EC 2.4.1.25, 2.4.1.8, 4.2.1.131, 3.2.1.20), encoded by Bacteroides_ovatus.CDS.1303.
- beta-D-Glucose 1-phosphate ⇌ beta-D-Glucose 6-phosphate in the cytosol. beta-D-Glucose 1-phosphate 1,6-phosphomutase (EC 5.4.2.6), encoded by Bacteroides_ovatus.CDS.1345.
- H2O + Maltose → 2 D-Glucose in the cytosol. maltose glucohydrolase (EC 3.2.1.20), encoded by Bacteroides_ovatus.CDS.5283 or (Bacteroides_ovatus.CDS.4580 and Bacteroides_ovatus.CDS.3307 and Bacteroides_ovatus.CDS.5110 and Bacteroides_ovatus.CDS.3310).
- CTP + Glucose-1-phosphate → PPi + CDP-glucose in the cytosol. CTP:alpha-D-glucose-1-phosphate cytidylyltransferase (EC 2.7.7.33), encoded by Bacteroides_ovatus.CDS.4108.
- H2O + CELB → 2 D-Glucose in the cytosol. cellobiose glucohydrolase (EC 3.2.1.21, 3.2.1.74), encoded by Bacteroides_ovatus.CDS.814 or (Bacteroides_ovatus.CDS.815 and Bacteroides_ovatus.CDS.5006 and Bacteroides_ovatus.CDS.208 and Bacteroides_ovatus.CDS.275 and Bacteroides_ovatus.CDS.12 and Bacteroides_ovatus.CDS.505 and Bacteroides_ovatus.CDS.4178 and Bacteroides_ovatus.CDS.851 and Bacteroides_ovatus.CDS.4578 and Bacteroides_ovatus.CDS.207 and Bacteroides_ovatus.CDS.13 and Bacteroides_ovatus.CDS.2367 and Bacteroides_ovatus.CDS.2124 and Bacteroides_ovatus.CDS.2373 and Bacteroides_ovatus.CDS.5005 and Bacteroides_ovatus.CDS.977 and Bacteroides_ovatus.CDS.219).

Genes: Bacteroides_ovatus.CDS.5283, Bacteroides_ovatus.CDS.4580, Bacteroides_ovatus.CDS.3307, Bacteroides_ovatus.CDS.5110, Bacteroides_ovatus.CDS.3310, Bacteroides_ovatus.CDS.1303, Bacteroides_ovatus.CDS.1152, Bacteroides_ovatus.CDS.2948, Bacteroides_ovatus.CDS.5070, Bacteroides_ovatus.CDS.1063, Bacteroides_ovatus.CDS.1345, Bacteroides_ovatus.CDS.4108, Bacteroides_ovatus.CDS.814, Bacteroides_ovatus.CDS.815, Bacteroides_ovatus.CDS.5006, Bacteroides_ovatus.CDS.208, Bacteroides_ovatus.CDS.275, Bacteroides_ovatus.CDS.12, Bacteroides_ovatus.CDS.505, Bacteroides_ovatus.CDS.4178, Bacteroides_ovatus.CDS.851, Bacteroides_ovatus.CDS.4578, Bacteroides_ovatus.CDS.207, Bacteroides_ovatus.CDS.13, Bacteroides_ovatus.CDS.2367, Bacteroides_ovatus.CDS.2124, Bacteroides_ovatus.CDS.2373, Bacteroides_ovatus.CDS.5005, Bacteroides_ovatus.CDS.977, Bacteroides_ovatus.CDS.219

Subsystem: Starch and sucrose metabolism